# Cardiolipin Biosynthesis CL(14:0/i-17:0/i-19:0/i-19:0) (SMP0203947)

Organism: Homo sapiens
Category: Metabolic

## Summary
Cardiolipin (CL) is an important component of the inner mitochondrial membrane where it constitutes about 20% of the total lipid composition. It is essential for the optimal function of numerous enzymes that are involved in mitochondrial energy metabolism (Wikipedia). Cardiolipin biosynthesis occurs mainly in the mitochondria, but there also exists an alternative synthesis route for CDP-diacylglycerol that takes place in the endoplasmic reticulum. This second route may supplement this pathway. All membrane-localized enzymes are coloured dark green in the image. First, dihydroxyacetone phosphate (or glycerone phosphate) from glycolysis is used by the cytosolic enzyme glycerol-3-phosphate dehydrogenase [NAD(+)] to synthesize sn-glycerol 3-phosphate. Second, the mitochondrial outer membrane enzyme glycerol-3-phosphate acyltransferase esterifies an acyl-group to the sn-1 position of sn-glycerol 3-phosphate to form 1-acyl-sn-glycerol 3-phosphate (lysophosphatidic acid or LPA). Third, the enzyme 1-acyl-sn-glycerol-3-phosphate acyltransferase converts LPA into phosphatidic acid (PA or 1,2-diacyl-sn-glycerol 3-phosphate) by esterifying an acyl-group to the sn-2 position of the glycerol backbone. PA is then transferred to the inner mitochondrial membrane to continue cardiolipin synthesis. Fourth, magnesium-dependent phosphatidate cytidylyltransferase catalyzes the conversion of PA into CDP-diacylglycerol. Fifth, CDP-diacylglycerol--glycerol-3-phosphate 3-phosphatidyltransferase synthesizes phosphatidylglycerophosphate (PGP). Sixth, phosphatidylglycerophosphatase and protein-tyrosine phosphatase dephosphorylates PGP to form phosphatidylglycerol (PG). Last, cardiolipin synthase catalyzes the synthesis of cardiolipin by transferring a phosphatidyl group from a second CDP-diacylglycerol to PG. It requires a divalent metal cation cofactor.

## Proteins
Glycerol-3-phosphate dehydrogenase [NAD(+)], cytoplasmic (GPD1, P21695); 1-Acyl-sn-glycerol-3-phosphate acyltransferase epsilon (AGPAT5, Q9NUQ2); Phosphatidate cytidylyltransferase 2 (CDS2, O95674); CDP-diacylglycerol--glycerol-3-phosphate 3-phosphatidyltransferase, mitochondrial (PGS1, Q32NB8); Phosphatidylglycerophosphatase and protein-tyrosine phosphatase 1 (PTPMT1, Q8WUK0); Cardiolipin synthase (CRLS1, Q9UJA2); Glycerol-3-phosphate acyltransferase

## Genes in the diagram
GPAM

## Metabolites
CDP-DG(i-19:0/i-19:0); Coenzyme A; Cytidine monophosphate; Cytidine triphosphate; Dihydroxyacetone phosphate; Glycerol 3-phosphate; Hydrogen Ion; Isoheptadecanoyl-CoA; LysoPA(14:0/0:0); NAD; NADH; PA(14:0/i-17:0); PG(16:0/16:0); Phosphate; Pyrophosphate; Tetradecanoyl-CoA ; Water

## Reactions among these elements
1. Dihydroxyacetone phosphate + NADH => Glycerol 3-phosphate + NAD; catalyst: Glycerol-3-phosphate dehydrogenase [NAD(+)], cytoplasmic (GPD1)
2. Tetradecanoyl-CoA  + Glycerol 3-phosphate => Coenzyme A + LysoPA(14:0/0:0); catalyst: Glycerol-3-phosphate acyltransferase (GPAM), glycerol-3-phosphate acyltransferase

## References
PMID 16678169, PMID 21173190, PMID 22409430, PMID 16460752, PMID 24549054, PMID 7772607, PMID 14702039, PMID 17974005